One subsystem of Path2Models BMID000000140442, a genome-scale metabolic model of Bifidobacterium bifidum (strain S17): 6 reactions and 7 genes.
The model assigns no subsystems; reactions are grouped by the KEGG pathway of their KEGG reaction, so a group may be only a fragment of its pathway. Arrows are two-way because the pipeline did not curate directions.

- H(+) + 3-phospho-D-glycerate + ADP <=> D-glycerate + ATP in the intracellular. ATP:(R)-glycerate 3-phosphotransferase (EC 2.7.1.31), encoded by BBIF_1326 or MetaCyc_GH1R_1366_MONOMER.
- H2O + D-glyceraldehyde + NAD(+) <=> 2 H(+) + NADH(2-) + D-glycerate in the intracellular. D-Glyceraldehyde:NAD+ oxidoreductase (EC 1.2.1.3), encoded by BBIF_1321.
- a 1,2-diacylglycerol-3-phosphate + CoA <=> 1-acyl-sn-glycerol 3-phosphate + acyl-CoA in the intracellular. acyl-CoA:1-acyl-sn-glycerol-3-phosphate 2-O-acyltransferase (EC 2.3.1.51), encoded by BBIF_1220 or MetaCyc_GH1R_1255_MONOMER.
- CoA + 1-acyl-sn-glycerol 3-phosphate <=> acyl-CoA + sn-glycerol 3-phosphate(2-) in the intracellular. acyl-CoA:sn-glycerol-3-phosphate 1-O-acyltransferase (EC 2.3.1.15), no gene assigned.
- 3-[alpha-D-galactosyl-(1->6)-beta-D-galactosyl]-1,2-diacyl-sn-glycerol + H2O <=> D-galactopyranose + 1,2-diacyl-3-beta-D-galactosyl-sn-glycerol in the intracellular. Digalactosyl-diacylglycerol galactohydrolase (EC 3.2.1.22), encoded by BBIF_1754.
- H(+) + a 1,2-diacylglycerol-3-phosphate + ADP <=> ATP + 1,2-diacyl-sn-glycerol in the intracellular. ATP:1,2-diacylglycerol 3-phosphotransferase (EC 2.7.1.107), encoded by MetaCyc_GH1R_1750_MONOMER.

Genes: BBIF_1326, MetaCyc_GH1R_1366_MONOMER, BBIF_1220, MetaCyc_GH1R_1255_MONOMER, BBIF_1321, BBIF_1754, MetaCyc_GH1R_1750_MONOMER

Subsystem: Glycerolipid metabolism